Nitrogen metabolism in Tatumella ptyseos ATCC 33301
Subsystem of AGORA 1.03 Tatumella ptyseos ATCC 33301, a genome-scale metabolic model of Tatumella ptyseos ATCC 33301. It holds 4 reactions and 8 genes.

reaction | equation | compartment | EC | gene rule | PMID
nitric oxide dioxygenase | NADH + 2 Nitric oxide + 2 O2 → H+ + NAD+ + 2 Nitrate | cytosol | 1.14.12.17 | g.206562.CDS.3051 | -
Nitrate reductase (Ubiquinol-8) | 2 H+ [cytosol] + Nitrate [cytosol] + Ubiquinol-8 [cytosol] → H2O [cytosol] + 2 H+ [extracellular space] + Nitrite [cytosol] + Ubiquinone-8 [cytosol] | several | - | g.206562.CDS.1197 or (g.206562.CDS.3580 and g.206562.CDS.3136 and g.206562.CDS.3519 and g.206562.CDS.3446) | -
Nitrate reductase (Menaquinol-8) | 2 H+ [cytosol] + Menaquinol 8 [cytosol] + Nitrate [cytosol] → H2O [cytosol] + 2 H+ [extracellular space] + Menaquinone 8 [cytosol] + Nitrite [cytosol] | several | - | (g.206562.CDS.1066 or g.206562.CDS.3252) or g.206562.CDS.1197 or (g.206562.CDS.3446 and g.206562.CDS.3580 and g.206562.CDS.3136 and g.206562.CDS.3519) | -
nitric oxide dioxygenase | NADPH + 2 Nitric oxide + 2 O2 → H+ + NADP+ + 2 Nitrate | cytosol | 1.14.12.17 | g.206562.CDS.3051 | -

Genes: g.206562.CDS.1197, g.206562.CDS.3580, g.206562.CDS.3136, g.206562.CDS.3519, g.206562.CDS.3446, g.206562.CDS.1066, g.206562.CDS.3252, g.206562.CDS.3051